PHAs Metabolism in an organism or community that the file does not name
Subsystem of SRR9222088.asm1 (Gibbons-Lab/2021_microbiome_course_data), a genome-scale metabolic model of an organism or community that the file does not name. It holds 72 reactions and 2 genes.
The model file names no subsystems; reactions are grouped by the subsystem or pathway that their identifiers have in BiGG, VMH, KEGG or MetaCyc, so a group may be only a fragment of its pathway.

1. 3 Hydroxyacyl ACPCoA Transacylase (3HAACOAT80)
   (R)-3-Hydroxyoctanoyl-[acyl-carrier protein] + Coenzyme A <=> Acyl carrier protein + (R)-Hydroxyoctanoyl-CoA  (cytosol)
   MetaNetX MNXR94875

2. R hydroxy acyl CoA thioesterase  C80 (RHACOAE80)
   (R)-Hydroxyoctanoyl-CoA + H2O => 3 hydroxyoctanoic acid + Coenzyme A + H+  (cytosol)

3. R 3 Hydroxyacid Acyl CoA Synthetase  C80 (ACSPHAC80)
   3 hydroxyoctanoic acid + ATP + Coenzyme A => (R)-Hydroxyoctanoyl-CoA + AMP + Diphosphate  (cytosol)
   Genes: k141_94_5

4. 3R  3 Hydroxyacyl CoANADP oxidoreductase (RHACOAR80), EC 1.1.1.36
   3-Oxooctanoyl-CoA + H+ + Nicotinamide adenine dinucleotide phosphate - reduced <=> (R)-Hydroxyoctanoyl-CoA + Nicotinamide adenine dinucleotide phosphate  (cytosol)
   Genes: k141_258_109
   MetaNetX MNXR104024

5. R 3 Hydroxyacid Acyl CoA Synthetase  C40 (ACSPHAC40)
   ATP + (R)-3-Hydroxybutanoate + Coenzyme A => (R)-3-Hydroxybutyryl-CoA + AMP + Diphosphate  (cytosol)
   Genes: k141_94_5

6. 3R  3 Hydroxyacyl CoANADP oxidoreductase (RHACOAR100), EC 1.1.1.36
   3-Oxodecanoyl-CoA + H+ + Nicotinamide adenine dinucleotide phosphate - reduced <=> (R)-Hydroxydecanoyl-CoA + Nicotinamide adenine dinucleotide phosphate  (cytosol)
   Genes: k141_258_109
   MetaNetX MNXR104020

7. R hydroxy acyl CoA thioesterase  C100 (RHACOAE100)
   (R)-Hydroxydecanoyl-CoA + H2O => 3 hydroxydecanoic acid + Coenzyme A + H+  (cytosol)

8. R 3 Hydroxyacid Acyl CoA Synthetase  C100 (ACSPHAC100)
   3 hydroxydecanoic acid + ATP + Coenzyme A => (R)-Hydroxydecanoyl-CoA + AMP + Diphosphate  (cytosol)
   Genes: k141_94_5

9. 3R  3 Hydroxyacyl CoANADP oxidoreductase (RHACOAR101)
   3 oxo 4Z decenoyl CoA + H+ + Nicotinamide adenine dinucleotide phosphate - reduced <=> 3 Hydroxy 4Z decenoyl CoA + Nicotinamide adenine dinucleotide phosphate  (cytosol)
   Genes: k141_258_109

10. 3 hydroxyacyl Coa dehydratase   R  3 hydroxy  4Z  decenyl CoA (RECOAH26)
   3 Hydroxy 4Z decenoyl CoA <=> 2 trans 4 cis decadienoyl CoA + H2O  (cytosol)

11. R hydroxy phenyl acyl CoA thioesterase  C101 (RHACOAEP101)
   3 Hydroxy 4Z decenoyl CoA + H2O => 3 Hydroxy 4Z decenic acid + Coenzyme A + H+  (cytosol)

12. R 3 Hydroxyacid Acyl CoA Synthetase  C101 (ACSPHAC101)
   3 Hydroxy 4Z decenic acid + ATP + Coenzyme A => 3 Hydroxy 4Z decenoyl CoA + AMP + Diphosphate  (cytosol)
   Genes: k141_94_5

13. R  Hydroxyacyl CoANADP oxidoreductase (RHACOAR120)
   3-Oxododecanoyl-CoA + H+ + Nicotinamide adenine dinucleotide phosphate - reduced <=> (R)-3-Hydroxydodecanoyl-CoA + Nicotinamide adenine dinucleotide phosphate  (cytosol)
   Genes: k141_258_109
   Rhea 45848, 45849; MetaNetX MNXR104021

14. R hydroxy acyl CoA thioesterase  C120 (RHACOAE120)
   (R)-3-Hydroxydodecanoyl-CoA + H2O => 3 Hydroxydodecanoic acid + Coenzyme A + H+  (cytosol)

15. R 3 Hydroxyacid Acyl CoA Synthetase  C120 (ACSPHAC120)
   3 Hydroxydodecanoic acid + ATP + Coenzyme A => (R)-3-Hydroxydodecanoyl-CoA + AMP + Diphosphate  (cytosol)
   Genes: k141_94_5

16. R  Hydroxyacyl CoANADP oxidoreductase (RHACOAR121d5)
   3 oxo 5Z dodedecenyl CoA + H+ + Nicotinamide adenine dinucleotide phosphate - reduced <=> (R)-Hydroxydodecanoyl-5-en-CoA + Nicotinamide adenine dinucleotide phosphate  (cytosol)
   Genes: k141_258_109

17. R hydroxy acyl CoA thioesterase  C121 (RHACOAE121)
   (R)-Hydroxydodecanoyl-5-en-CoA + H2O => 3 Hydroxydodecanoic 5 en acid + Coenzyme A + H+  (cytosol)

18. R 3 Hydroxyacid Acyl CoA Synthetase  C121 (ACSPHAC121)
   3 Hydroxydodecanoic 5 en acid + ATP + Coenzyme A => (R)-Hydroxydodecanoyl-5-en-CoA + AMP + Diphosphate  (cytosol)
   Genes: k141_94_5

19. R  Hydroxyacyl CoANADP oxidoreductase (RHACOAR121d6)
   3 oxo 6Z dodedecenyl CoA + H+ + Nicotinamide adenine dinucleotide phosphate - reduced <=> 3 hydroxy 6Z dodedecenyl CoA + Nicotinamide adenine dinucleotide phosphate  (cytosol)
   Genes: k141_258_109

20. R hydroxy acyl CoA thioesterase  C121d6 (RHACOAE121d6)
   3 hydroxy 6Z dodedecenyl CoA + H2O => 3 Hydroxydodecanoic 6 en acid + Coenzyme A + H+  (cytosol)

21. R 3 Hydroxyacid Acyl CoA Synthetase  C121d6 (ACSPHAC121d6)
   3 Hydroxydodecanoic 6 en acid + ATP + Coenzyme A => 3 hydroxy 6Z dodedecenyl CoA + AMP + Diphosphate  (cytosol)
   Genes: k141_94_5

22. 3R  3 Hydroxyacyl CoANADP oxidoreductase (RHACOAR140), EC 1.1.1.36
   3-Oxotetradecanoyl-CoA + H+ + Nicotinamide adenine dinucleotide phosphate - reduced <=> (R)-3-hydroxytetradecanoyl-coa + Nicotinamide adenine dinucleotide phosphate  (cytosol)
   Genes: k141_258_109
   MetaNetX MNXR104022

23. R hydroxy acyl CoA thioesterase  C140 (RHACOAE140)
   (R)-3-hydroxytetradecanoyl-coa + H2O => 3 Hydroxytetradecanoic acid + Coenzyme A + H+  (cytosol)

24. R 3 Hydroxyacid Acyl CoA Synthetase  C140 (ACSPHAC140)
   3 Hydroxytetradecanoic acid + ATP + Coenzyme A => (R)-3-hydroxytetradecanoyl-coa + AMP + Diphosphate  (cytosol)
   Genes: k141_94_5

25. R  Hydroxyacyl CoANADP oxidoreductase (RHACOAR141d5)
   3 oxo 5Z tetradecenyl CoA + H+ + Nicotinamide adenine dinucleotide phosphate - reduced <=> 3 hydroxy 5Z tetradecenyl CoA + Nicotinamide adenine dinucleotide phosphate  (cytosol)
   Genes: k141_258_109

26. R hydroxy acyl CoA thioesterase  C141 (RHACOAE141d5)
   3 hydroxy 5Z tetradecenyl CoA + H2O => 3 hydroxy 5Z tetradecenic acid + Coenzyme A + H+  (cytosol)

27. R 3 Hydroxyacid Acyl CoA Synthetase  C141 (ACSPHAC141d5)
   3 hydroxy 5Z tetradecenic acid + ATP + Coenzyme A => 3 hydroxy 5Z tetradecenyl CoA + AMP + Diphosphate  (cytosol)
   Genes: k141_94_5

28. R  Hydroxyacyl CoANADP oxidoreductase (RHACOAR141d7)
   3 oxo 7Z tetradecenyl CoA + H+ + Nicotinamide adenine dinucleotide phosphate - reduced <=> (R)-3-hydroxy-cis-myristol-7-eoyl-CoA + Nicotinamide adenine dinucleotide phosphate  (cytosol)
   Genes: k141_258_109

29. R hydroxy acyl CoA thioesterase  C141 (RHACOAE141)
   (R)-3-hydroxy-cis-myristol-7-eoyl-CoA + H2O => 3 hydroxy cis myristol 7 en + Coenzyme A + H+  (cytosol)

30. R 3 Hydroxyacid Acyl CoA Synthetase  C141 (ACSPHAC141)
   3 hydroxy cis myristol 7 en + ATP + Coenzyme A => (R)-3-hydroxy-cis-myristol-7-eoyl-CoA + AMP + Diphosphate  (cytosol)
   Genes: k141_94_5

31. R  Hydroxyacyl CoANADP oxidoreductase (RHACOAR142)
   3 oxo 5Z 8Z tetradec dienyl CoA + H+ + Nicotinamide adenine dinucleotide phosphate - reduced <=> 3 hydroxy 5Z 8Z tetradecedienyl CoA + Nicotinamide adenine dinucleotide phosphate  (cytosol)
   Genes: k141_258_109

32. R hydroxy acyl CoA thioesterase  C142 (RHACOAE142)
   3 hydroxy 5Z 8Z tetradecedienyl CoA + H2O => 3 hydroxy 5Z 8Z tetradecedienic acid + Coenzyme A + H+  (cytosol)

33. R 3 Hydroxyacid Acyl CoA Synthetase  C142 (ACSPHAC142)
   3 hydroxy 5Z 8Z tetradecedienic acid + ATP + Coenzyme A => 3 hydroxy 5Z 8Z tetradecedienyl CoA + AMP + Diphosphate  (cytosol)
   Genes: k141_94_5

34. 3R  3 Hydroxyacyl CoANADP oxidoreductase (RHACOAR60), EC 1.1.1.36
   3-Oxohexanoyl-CoA + H+ + Nicotinamide adenine dinucleotide phosphate - reduced <=> (R)-Hydroxyhexanoyl-CoA + Nicotinamide adenine dinucleotide phosphate  (cytosol)
   Genes: k141_258_109
   MetaNetX MNXR104023

35. R hydroxy acyl CoA thioesterase  C60 (RHACOAE60)
   (R)-Hydroxyhexanoyl-CoA + H2O => 3 hydroxyhexanoic acid + Coenzyme A + H+  (cytosol)

36. R 3 Hydroxyacid Acyl CoA Synthetase  C60 (ACSPHAC60)
   3 hydroxyhexanoic acid + ATP + Coenzyme A => (R)-Hydroxyhexanoyl-CoA + AMP + Diphosphate  (cytosol)
   Genes: k141_94_5

37. 3R  3 Hydroxyacyl CoANADP oxidoreductase (RHACOAR70)
   3 oxoheptanoyl CoA + H+ + Nicotinamide adenine dinucleotide phosphate - reduced <=> 3 Hydroxyheptanoyl CoA + Nicotinamide adenine dinucleotide phosphate  (cytosol)
   Genes: k141_258_109

38. R hydroxy acyl CoA thioesterase  C70 (RHACOAE70)
   3 Hydroxyheptanoyl CoA + H2O => 3 hydroxyheptanoic acid + Coenzyme A + H+  (cytosol)

39. R 3 Hydroxyacid Acyl CoA Synthetase  C70 (ACSPHAC70)
   3 hydroxyheptanoic acid + ATP + Coenzyme A => 3 Hydroxyheptanoyl CoA + AMP + Diphosphate  (cytosol)
   Genes: k141_94_5

40. 3R  3 Hydroxyacyl CoANADP oxidoreductase (RHACOAR90)
   3 Oxononanoyl CoA + H+ + Nicotinamide adenine dinucleotide phosphate - reduced <=> 3 Hydroxynonanoyl CoA + Nicotinamide adenine dinucleotide phosphate  (cytosol)
   Genes: k141_258_109

41. R hydroxy acyl CoA thioesterase  C90 (RHACOAE90)
   3 Hydroxynonanoyl CoA + H2O => 3 hydroxynonanoic acid + Coenzyme A + H+  (cytosol)

42. R 3 Hydroxyacid Acyl CoA Synthetase  C90 (ACSPHAC90)
   3 hydroxynonanoic acid + ATP + Coenzyme A => 3 Hydroxynonanoyl CoA + AMP + Diphosphate  (cytosol)
   Genes: k141_94_5

43. R  Hydroxyacyl CoANADP oxidoreductase (RHACOARP100)
   3 Oxophenyldecanoyl CoA + H+ + Nicotinamide adenine dinucleotide phosphate - reduced <=> 3 Hydroxyphenyldecanoyl CoA + Nicotinamide adenine dinucleotide phosphate  (cytosol)
   Genes: k141_258_109

44. R hydroxy phenyl acyl CoA thioesterase  Phenyl C100 (RHACOAEP100)
   3 Hydroxyphenyldecanoyl CoA + H2O => 3 Hydroxy 10 phenyldecanoic acid + Coenzyme A + H+  (cytosol)

45. R 3 Hydroxyacid Acyl CoA Synthetase  Phenyl C100 (ACSPHACP100)
   3 Hydroxy 10 phenyldecanoic acid + ATP + Coenzyme A => 3 Hydroxyphenyldecanoyl CoA + AMP + Diphosphate  (cytosol)
   Genes: k141_94_5

46. R  Hydroxyacyl CoANADP oxidoreductase (RHACOARP40)
   3 Oxophenylbutanoyl CoA + H+ + Nicotinamide adenine dinucleotide phosphate - reduced <=> 3 Hydroxyphenylbutanoyl CoA + Nicotinamide adenine dinucleotide phosphate  (cytosol)
   Genes: k141_258_109

47. R hydroxy phenyl acyl CoA thioesterase  Phenyl C40 (RHACOAEP40)
   3 Hydroxyphenylbutanoyl CoA + H2O => 3 Hydroxyphenylbutanoic acid + Coenzyme A + H+  (cytosol)

48. R 3 Hydroxyacid Acyl CoA Synthetase  Phenyl C40 (ACSPHACP40)
   3 Hydroxyphenylbutanoic acid + ATP + Coenzyme A => 3 Hydroxyphenylbutanoyl CoA + AMP + Diphosphate  (cytosol)
   Genes: k141_94_5

49. R  Hydroxyacyl CoANADP oxidoreductase (RHACOARP50)
   3 Oxophenylpentanoyl CoA + H+ + Nicotinamide adenine dinucleotide phosphate - reduced <=> 3 Hydroxyphenylpentanoyl CoA + Nicotinamide adenine dinucleotide phosphate  (cytosol)
   Genes: k141_258_109

50. R hydroxy phenyl acyl CoA thioesterase  Phenyl C50 (RHACOAEP50)
   3 Hydroxyphenylpentanoyl CoA + H2O => 3 Hydroxy 5 phenylpentanoic acic + Coenzyme A + H+  (cytosol)

51. R 3 Hydroxyacid Acyl CoA Synthetase  Phenyl C50 (ACSPHACP50)
   3 Hydroxy 5 phenylpentanoic acic + ATP + Coenzyme A => 3 Hydroxyphenylpentanoyl CoA + AMP + Diphosphate  (cytosol)
   Genes: k141_94_5

52. R  Hydroxyacyl CoANADP oxidoreductase (RHACOARP60)
   3 Oxophenylhexanoyl CoA + H+ + Nicotinamide adenine dinucleotide phosphate - reduced <=> 3 Hydroxyphenylhexanoyl CoA + Nicotinamide adenine dinucleotide phosphate  (cytosol)
   Genes: k141_258_109

53. R hydroxy phenyl acyl CoA thioesterase  Phenyl C60 (RHACOAEP60)
   3 Hydroxyphenylhexanoyl CoA + H2O => 3 Hydroxy 6 phenylhexanoic acid + Coenzyme A + H+  (cytosol)

54. R 3 Hydroxyacid Acyl CoA Synthetase  Phenyl C60 (ACSPHACP60)
   3 Hydroxy 6 phenylhexanoic acid + ATP + Coenzyme A => 3 Hydroxyphenylhexanoyl CoA + AMP + Diphosphate  (cytosol)
   Genes: k141_94_5

55. R  Hydroxyacyl CoANADP oxidoreductase (RHACOARP70)
   3 Oxophenylheptanoyl CoA + H+ + Nicotinamide adenine dinucleotide phosphate - reduced <=> 3 Hydroxyphenylheptanoyl CoA + Nicotinamide adenine dinucleotide phosphate  (cytosol)
   Genes: k141_258_109

56. R hydroxy phenyl acyl CoA thioesterase  Phenyl C70 (RHACOAEP70)
   3 Hydroxyphenylheptanoyl CoA + H2O => 3 Hydroxy 7 phenylheptanoic acid + Coenzyme A + H+  (cytosol)

57. R 3 Hydroxyacid Acyl CoA Synthetase  Phenyl C70 (ACSPHACP70)
   3 Hydroxy 7 phenylheptanoic acid + ATP + Coenzyme A => 3 Hydroxyphenylheptanoyl CoA + AMP + Diphosphate  (cytosol)
   Genes: k141_94_5

58. R  Hydroxyacyl CoANADP oxidoreductase (RHACOARP80)
   3 Oxophenyloctanoyl CoA + H+ + Nicotinamide adenine dinucleotide phosphate - reduced <=> 3 Hydroxyphenyloctanoyl CoA + Nicotinamide adenine dinucleotide phosphate  (cytosol)
   Genes: k141_258_109

59. R hydroxy phenyl acyl CoA thioesterase  Phenyl C80 (RHACOAEP80)
   3 Hydroxyphenyloctanoyl CoA + H2O => 3 Hydroxy 8 phenyloctanoic acid + Coenzyme A + H+  (cytosol)

60. R 3 Hydroxyacid Acyl CoA Synthetase  Phenyl C80 (ACSPHACP80)
   3 Hydroxy 8 phenyloctanoic acid + ATP + Coenzyme A => 3 Hydroxyphenyloctanoyl CoA + AMP + Diphosphate  (cytosol)
   Genes: k141_94_5

61. R  Hydroxyacyl CoANADP oxidoreductase (RHACOARP90)
   3 Oxophenylnonanoyl CoA + H+ + Nicotinamide adenine dinucleotide phosphate - reduced <=> 3 Hydroxyphenylnonanoyl CoA + Nicotinamide adenine dinucleotide phosphate  (cytosol)
   Genes: k141_258_109

62. R hydroxy phenyl acyl CoA thioesterase  Phenyl C90 (RHACOAEP90)
   3 Hydroxyphenylnonanoyl CoA + H2O => 3 Hydroxy 9 phenylnonanoic acid + Coenzyme A + H+  (cytosol)

63. R 3 Hydroxyacid Acyl CoA Synthetase  Phenyl C90 (ACSPHACP90)
   3 Hydroxy 9 phenylnonanoic acid + ATP + Coenzyme A => 3 Hydroxyphenylnonanoyl CoA + AMP + Diphosphate  (cytosol)
   Genes: k141_94_5

64. R  Hydroxyacyl CoANADP oxidoreductase (RHACOART60)
   3 Oxo 6 acetylthiohexanoyl CoA + H+ + Nicotinamide adenine dinucleotide phosphate - reduced <=> 3 Hydroxy 6 acetylthiohexanoyl CoA + Nicotinamide adenine dinucleotide phosphate  (cytosol)
   Genes: k141_258_109

65. R hydroxy acetylthio acyl CoA thioesterase  Acetylthio C60 (RHACOAET60)
   3 Hydroxy 6 acetylthiohexanoyl CoA + H2O => 3 Hydroxy 6acetylthiohexanoic acid + Coenzyme A + H+  (cytosol)

66. R 3 Hydroxyacid Acyl CoA Synthetase  Acetylthio C60 (ACSPHACT60)
   3 Hydroxy 6acetylthiohexanoic acid + ATP + Coenzyme A => 3 Hydroxy 6 acetylthiohexanoyl CoA + AMP + Diphosphate  (cytosol)
   Genes: k141_94_5

67. R 3 Hydroxyacid Acyl CoA Synthetase  C160 (ACSPHAC160)
   3 Hydroxyhexadecanoic acid + ATP + Coenzyme A => 3 Hydroxyhexadecanoyl CoA + AMP + Diphosphate  (cytosol)
   Genes: k141_94_5

68. R hydroxy acyl CoA thioesterase  C160 (RHACOAE160)
   3 Hydroxyhexadecanoyl CoA + H2O => 3 Hydroxyhexadecanoic acid + Coenzyme A + H+  (cytosol)

69. R 3 Hydroxyacid Acyl CoA Synthetase  C50 (ACSPHAC50)
   3 Hydroxypentanoic acid + ATP + Coenzyme A => 3 Hydroxpypentoyl CoA + AMP + Diphosphate  (cytosol)
   Genes: k141_94_5

70. R hydroxy acyl CoA thioesterase  C50 (RHACOAE50)
   3 Hydroxpypentoyl CoA + H2O => 3 Hydroxypentanoic acid + Coenzyme A + H+  (cytosol)

71. R 3 Hydroxyacid Acyl CoA Synthetase  Acetylthio C40 (ACSPHACT40)
   3 Hydroxy 4 acetylthiobutanoic acid + ATP + Coenzyme A => 3 Hydroxy 4 acetylthiobutanyl CoA + AMP + Diphosphate  (cytosol)
   Genes: k141_94_5

72. R hydroxy acetylthio acyl CoA thioesterase  Acetylthio C40 (RHACOAET40)
   3 Hydroxy 4 acetylthiobutanyl CoA + H2O => 3 Hydroxy 4 acetylthiobutanoic acid + Coenzyme A + H+  (cytosol)